A KEGG organism pathway
Organism: Mycobacterium kiyosense (Prokaryotes > Bacteria > Actinomycetota > Mycobacterium)
The steps and any description are KEGG's general ones. This genome's genes are matched to them by orthology.
Only part of this genome's gene assignments is listed here.

Reaction sequence 1 (genes listed for only part of it):
Step 1: trans-Cinnamate => cis-3-(3-Carboxyethenyl)-3,5-cyclohexadiene-1,2-diol. trans-Cinnamate + Oxygen + NADH + H+ <=> cis-3-(3-Carboxyethenyl)-3,5-cyclohexadiene-1,2-diol + NAD+ (R06783, EC 1.14.12.19). Catalysed by 3-phenylpropionate/trans-cinnamate dioxygenase ferredoxin reductase component: IWGMT90018_31430.
Step 2: cis-3-(3-Carboxyethenyl)-3,5-cyclohexadiene-1,2-diol => trans-2,3-Dihydroxycinnamate. Reaction R06785.
Step 3: From the substrate of step 1: trans-Cinnamate => trans-3-Hydroxycinnamate. Reaction R06781.
Step 4: trans-3-Hydroxycinnamate => trans-2,3-Dihydroxycinnamate. trans-3-Hydroxycinnamate + Oxygen + NADH + H+ <=> trans-2,3-Dihydroxycinnamate + H2O + NAD+ (R06787, EC 1.14.13.127). Catalysed by 3-(3-hydroxy-phenyl)propionate hydroxylase: mhpA_1 (IWGMT90018_02290), mhpA_2 (IWGMT90018_54950).
Step 5: trans-2,3-Dihydroxycinnamate => 2-Hydroxy-6-ketononatrienedioate. trans-2,3-Dihydroxycinnamate + Oxygen <=> 2-Hydroxy-6-ketononatrienedioate (R06788, EC 1.13.11.16). Catalysed by 2,3-dihydroxyphenylpropionate 1,2-dioxygenase: IWGMT90018_54940.
Step 6: 2-Hydroxy-6-ketononatrienedioate => 2-Hydroxy-2,4-pentadienoate. 2-Hydroxy-6-ketononatrienedioate + H2O <=> 2-Hydroxy-2,4-pentadienoate + Fumarate (R06789, EC 3.7.1.14). Catalysed by 2-hydroxy-6-oxonona-2,4-dienedioate hydrolase: IWGMT90018_02310, IWGMT90018_54260, IWGMT90018_54960.
Step 7: 2-Hydroxy-2,4-pentadienoate => 4-Hydroxy-2-oxopentanoate. 2-Hydroxy-2,4-pentadienoate + H2O <=> 4-Hydroxy-2-oxopentanoate (R02601, EC 4.2.1.80). Catalysed by 2-keto-4-pentenoate hydratase: hsaE (IWGMT90018_56970).
Step 8: 4-Hydroxy-2-oxopentanoate => Acetaldehyde. Acetaldehyde + Pyruvate <=> 4-Hydroxy-2-oxopentanoate (R00750, EC 4.1.3.39). Catalysed by 4-hydroxy 2-oxovalerate aldolase: mhpE (IWGMT90018_02270), bphI-2 (IWGMT90018_56950).
Step 9: Acetaldehyde => Acetyl-CoA. Acetaldehyde + CoA + NAD+ <=> Acetyl-CoA + NADH + H+ (R00228, EC 1.2.1.10). Catalysed by acetaldehyde dehydrogenase: mhpF_1 (IWGMT90018_02280), mhpF_2 (IWGMT90018_56960).

Further reactions:
  4-Methylbenzyl alcohol => p-Tolualdehyde. 4-Methylbenzyl alcohol + NAD+ <=> p-Tolualdehyde + NADH + H+ (R05282, EC 1.1.1.90). Catalysed by aryl-alcohol dehydrogenase: IWGMT90018_01260.
  2-Methylbenzyl alcohol => 2-Methylbenzaldehyde. 2-Methylbenzyl alcohol + NAD+ <=> 2-Methylbenzaldehyde + NADH + H+ (R05348, EC 1.1.1.90). Catalysed by aryl-alcohol dehydrogenase: IWGMT90018_01260.
  3-Methylbenzyl alcohol => 3-Methylbenzaldehyde. 3-Methylbenzyl alcohol + NAD+ <=> 3-Methylbenzaldehyde + NADH + H+ (R05347, EC 1.1.1.90). Catalysed by aryl-alcohol dehydrogenase: IWGMT90018_01260.
  4-Isopropylbenzaldehyde => p-Cumate. 4-Isopropylbenzaldehyde + NAD+ + H2O <=> p-Cumate + NADH + H+ (R05235, EC 1.2.1.29). Catalysed by p-cumic aldehyde dehydrogenase: IWGMT90018_17030.
  Benzyl alcohol => Benzaldehyde. Benzyl alcohol + NAD+ <=> Benzaldehyde + NADH + H+ (R01763, EC 1.1.1.90). Catalysed by aryl-alcohol dehydrogenase: IWGMT90018_01260.
  Succinate + 2-Hydroxy-2,4-pentadienoate => 2-Hydroxy-6-oxonona-2,4-diene-1,9-dioate. 2-Hydroxy-2,4-pentadienoate + Succinate <=> 2-Hydroxy-6-oxonona-2,4-diene-1,9-dioate + H2O (R02603, EC 3.7.1.14). Catalysed by 2-hydroxy-6-oxonona-2,4-dienedioate hydrolase: IWGMT90018_02310, IWGMT90018_54260, IWGMT90018_54960.
  3,4-Dihydroxybenzoate => 3-Carboxy-cis,cis-muconate. 3,4-Dihydroxybenzoate + Oxygen <=> 3-Carboxy-cis,cis-muconate (R01631, EC 1.13.11.3). Catalysed by protocatechuate 3,4-dioxygenase, alpha subunit: pcaG (IWGMT90018_37130); protocatechuate 3,4-dioxygenase, beta subunit: pcaH (IWGMT90018_37140).
  3-Carboxy-cis,cis-muconate => 2-Carboxy-2,5-dihydro-5-oxofuran-2-acetate. 2-Carboxy-2,5-dihydro-5-oxofuran-2-acetate <=> 3-Carboxy-cis,cis-muconate (R03307, EC 5.5.1.2). Catalysed by 3-carboxy-cis,cis-muconate cycloisomerase: pcaB (IWGMT90018_37120).
  2-Carboxy-2,5-dihydro-5-oxofuran-2-acetate => 2-Oxo-2,3-dihydrofuran-5-acetate. 2-Carboxy-2,5-dihydro-5-oxofuran-2-acetate <=> 2-Oxo-2,3-dihydrofuran-5-acetate + CO2 (R03470, EC 4.1.1.44). Catalysed by 4-carboxymuconolactone decarboxylase: pcaC_1 (IWGMT90018_15890), pcaC_3 (IWGMT90018_54200), pcaC_4 (IWGMT90018_56010).
  Phenol => 4-Hydroxybenzoate. 4-Hydroxybenzoate <=> Phenol + CO2 (R01238, EC 4.1.1.61). Catalysed by flavin prenyltransferase: IWGMT90018_31140.
  Cyclohexanone => epsilon-Caprolactone. Cyclohexanone + Oxygen + NADPH + H+ <=> epsilon-Caprolactone + NADP+ + H2O (R02231, EC 1.14.13.22). Catalysed by cyclohexanone monooxygenase: IWGMT90018_03150.
  epsilon-Caprolactone => 6-Hydroxyhexanoic acid. epsilon-Caprolactone + H2O <=> 6-Hydroxyhexanoic acid (R03751, EC 3.1.1.83). Catalysed by epsilon-lactone hydrolase: IWGMT90018_52920.
  3,4-Dihydroxy-9,10-secoandrosta-1,3,5(10)-triene-9,17-dione => 3-Hydroxy-5,9,17-trioxo-4,5:9,10-disecoandrosta-1(10),2-dien-4-oate. 3,4-Dihydroxy-9,10-secoandrosta-1,3,5(10)-triene-9,17-dione + Oxygen <=> 3-Hydroxy-5,9,17-trioxo-4,5:9,10-disecoandrosta-1(10),2-dien-4-oate (R04597, EC 1.13.11.25). Catalysed by 3,4-dihydroxy-9,10-secoandrosta-1,3,5(10)-triene-9,17-dione 4,5-dioxygenase: IWGMT90018_22860, hsaC (IWGMT90018_57490).
  3-Hydroxy-5,9,17-trioxo-4,5:9,10-disecoandrosta-1(10),2-dien-4-oate => 3-[(3aS,4S,7aS)-7a-Methyl-1,5-dioxo-octahydro-1H-inden-4-yl]propanoate. 3-Hydroxy-5,9,17-trioxo-4,5:9,10-disecoandrosta-1(10),2-dien-4-oate + H2O <=> 3-[(3aS,4S,7aS)-7a-Methyl-1,5-dioxo-octahydro-1H-inden-4-yl]propanoate + (2Z,4Z)-2-Hydroxyhexa-2,4-dienoate (R09883, EC 3.7.1.17). Catalysed by 4,5:9,10-diseco-3-hydroxy-5,9,17-trioxoandrosta-1(10),2-diene-4-oate hydrolase: bphD (IWGMT90018_57500).
  (4R,7R)-4-Isopropenyl-7-methyl-2-oxo-oxepanone => (3R)-6-Hydroxy-3-isopropenyl-heptanoate. (4R,7R)-4-Isopropenyl-7-methyl-2-oxo-oxepanone + H2O <=> (3R)-6-Hydroxy-3-isopropenyl-heptanoate (R06390, EC 3.1.1.83). Catalysed by epsilon-lactone hydrolase: IWGMT90018_52920.
  3-(3-Hydroxyphenyl)propanoic acid => 3-(2,3-Dihydroxyphenyl)propanoate. 3-(3-Hydroxyphenyl)propanoic acid + Oxygen + NADH + H+ <=> 3-(2,3-Dihydroxyphenyl)propanoate + H2O + NAD+ (R06786, EC 1.14.13.127). Catalysed by 3-(3-hydroxy-phenyl)propionate hydroxylase: mhpA_1, mhpA_2.
  3-(2,3-Dihydroxyphenyl)propanoate => 2-Hydroxy-6-oxonona-2,4-diene-1,9-dioate. 3-(2,3-Dihydroxyphenyl)propanoate + Oxygen <=> 2-Hydroxy-6-oxonona-2,4-diene-1,9-dioate (R04376, EC 1.13.11.16). Catalysed by 2,3-dihydroxyphenylpropionate 1,2-dioxygenase: IWGMT90018_54940.
  Phenylpropanoate => cis-3-(Carboxy-ethyl)-3,5-cyclo-hexadiene-1,2-diol. Phenylpropanoate + Oxygen + NADH + H+ <=> cis-3-(Carboxy-ethyl)-3,5-cyclo-hexadiene-1,2-diol + NAD+ (R06782, EC 1.14.12.19). Catalysed by 3-phenylpropionate/trans-cinnamate dioxygenase ferredoxin reductase component: IWGMT90018_31430.
  1-Hydroxymethylnaphthalene => 1-Naphthaldehyde. 1-Hydroxymethylnaphthalene + NAD+ <=> 1-Naphthaldehyde + NADH + H+ (R06917, EC 1.1.1.1). Catalysed by S-(hydroxymethyl)glutathione dehydrogenase / alcohol dehydrogenase: IWGMT90018_56150; alcohol dehydrogenase, propanol-preferring: adhA (IWGMT90018_29940).
  (2-Naphthyl)methanol => 2-Naphthaldehyde. (2-Naphthyl)methanol + NAD+ <=> 2-Naphthaldehyde + NADH + H+ (R06927, EC 1.1.1.1). Catalysed by S-(hydroxymethyl)glutathione dehydrogenase / alcohol dehydrogenase: IWGMT90018_56150; alcohol dehydrogenase, propanol-preferring: adhA.

Name of this pathway: Degradation of aromatic compounds - Mycobacterium kiyosense
KEGG pathway mky01220
Class: Pathway map

Modules complete in this genome:
  Trans-cinnamate degradation, trans-cinnamate => acetyl-CoA (M00545)
